Pyruvate metabolism in Listeria monocytogenes serotype 1/2a str. 10-1321
Subsystem of 1196191.3 (emmamglass/PATHGENN), a genome-scale metabolic model of Listeria monocytogenes serotype 1/2a str. 10-1321. It holds 13 reactions and 26 genes.
The model file names no subsystems; reactions are grouped by the subsystem or pathway that their identifiers have in BiGG, VMH, KEGG or MetaCyc, so a group may be only a fragment of its pathway.
Gene identifiers with a prefix, such as phx:KGNDJEFE_00345, appear to be sequence matches in KEGG and can belong to other species.

1. Glyoxalase Ii (rxn33079_c), EC 3.1.2.6
   (R)-S-Lactoylglutathione + H2O ⇌ GSH + D-Lactate + H+  (cytosol)
   Genes: phx:KGNDJEFE_00345 or haxi:HAALTHF_35130n or asul:DFR86_10350 or myg:ASO20_01050 or lmo:lmo2167 or ttk:TST_0095 or gsn:YC6258_03385 or hals:D7D81_10885

2. (R)-S-Lactoylglutathione methylglyoxal-lyase (isomerizing) (rxn38132_c), EC 4.4.1.5
   (R)-S-Lactoylglutathione ⇌ 2-Oxopropanal + GSH  (cytosol)
   Genes: pod:PODO_20160 or lmo:lmo0406 or lmn:LM5578_2371 or lmn:LM5578_2070 or lmon:LMOSLCC2376_1062 or lmf:LMOf2365_1111

3. L-Lactate Dehydrogenase (Ferricytochrome) (rxn35452_c), EC 1.1.2.3
   L-Lactate + 2 Cytochrome c3+ ⇌ Pyruvate + 2 H+ + 2 Cytochrome c2+  (cytosol)
   Genes: spiu:SPICUR_03650

4. NTP:pyruvate O2-phosphotransferase (rxn01667_c), EC 2.7.1.40
   NTP + Pyruvate ⇌ NDP + Phosphoenolpyruvate + H+  (cytosol)
   Genes: lmo:lmo1570

5. Pyruvate Formate Lyase (rxn34258_c), EC 2.3.1.54
   CoA + Pyruvate ⇌ Formate + Acetyl-CoA  (cytosol)
   Genes: lmo:lmo1406 or lmo:lmo1917

6. Acetyl-CoA:propanoate CoA-transferase (rxn00677_c), EC 2.8.3.1
   Acetyl-CoA + Propionate ⇌ Acetate + Propionyl-CoA  (cytosol)
   Genes: lmn:LM5578_2375

7. ATP:acetate adenylyltransferase (rxn32413_c), EC 6.2.1.1
   ATP + Acetate → Acetyl adenylate + PPi  (cytosol)
   Genes: llm:llmg_0627 or lmn:LM5578_0140

8. Acetyl Adenylate:Coa Acetyltransferase (rxn33484_c), EC 6.2.1.1
   CoA + Acetyl adenylate ⇌ AMP + Acetyl-CoA + H+  (cytosol)
   Genes: llm:llmg_0627 or lmn:LM5578_0140

9. 'malic' enzyme (rxn37872_c), EC 1.1.1.38, 1.1.1.39
   L-Malate + NAD ⇌ NADH + CO2 + Pyruvate  (cytosol)
   Genes: lmo:lmo1915

10. ATP:pyruvate, water phosphotransferase (rxn33266_c), EC 2.7.9.2
   H2O + ATP + Pyruvate → Phosphate + AMP + Phosphoenolpyruvate + 3 H+  (cytosol)
   Genes: lmo:lmo0411

11. Pyruvate:oxygen 2-oxidoreductase (phosphorylating) (rxn00152_c), EC 1.2.3.3
   O2 + Phosphate + Pyruvate + H+ → Acetylphosphate + CO2 + H2O2  (cytosol)
   Genes: lmo:lmo0722

12. Acylphosphatase (rxn34196_c), EC 3.6.1.7
   H2O + Acetylphosphate → Phosphate + Acetate + H+  (cytosol)
   Genes: lmo:lmo1381

13. Ppdk (rxn20655_c), EC 2.7.9.1
   ATP + Phosphate + Pyruvate → PPi + AMP + Phosphoenolpyruvate + 2 H+  (cytosol)
   Genes: lmn:LM5578_2069